One subsystem of Path2Models BMID000000140561, a genome-scale metabolic model of Arcobacter nitrofigilis (strain ATCC 33309 / DSM 7299 / LMG 7604 / NCTC 12251 / CI): 6 reactions and 9 genes.
The model assigns no subsystems; reactions are grouped by the KEGG pathway of their KEGG reaction, so a group may be only a fragment of its pathway. Arrows are two-way because the pipeline did not curate directions.

reaction | equation | compartment | EC | gene rule | PMID
phosphoenolpyruvate 2,3-phosphonomutase | H(+) + phosphoenolpyruvate ⇌ 3-phosphonatopyruvate | intracellular | 5.4.2.9 | Arnit_2943 | -
Phosphonoacetate phosphonohydrolase | H2O + hydrogen phosphonatoacetate(2-) ⇌ H(+) + acetate + phosphate | intracellular | 3.11.1.2 | Arnit_0222 | -
RXN0-6732.c | H(+) + methylphosphonate + ATP ⇌ alpha-D-ribose 1-methylphosphonate 5-triphosphate + adenine | intracellular | 2.7.8.37 | Arnit_0349 or Arnit_0352 or Arnit_0353 or Arnit_0354 | -
RXN0-6733.c | 2 H(+) + diphosphate(3-) + alpha-D-ribose 1-methylphosphonate 5-phosphate ⇌ alpha-D-ribose 1-methylphosphonate 5-triphosphate + H2O | intracellular | 3.6.1.63 | Arnit_0348 | -
alpha-D-Ribose 1-methylphosphonate 5-phosphate <=> alpha-D-Ribose-1,2-cyclic-phosphate-5-phosphate + Methane | alpha-D-ribose 1-methylphosphonate 5-phosphate ⇌ kegg_C20440 + methane | intracellular | 4.7.1.1 | Arnit_0351 | -
alpha-D-Ribose-1,2-cyclic-phosphate-5-phosphate + H2O <=> D-Ribose 1,5-bisphosphate | kegg_C20440 + H2O ⇌ alpha-D-ribose 1,5-bisphosphate | intracellular | 3.1.4.55 | Arnit_0344 | -

Subsystem: Phosphonate and phosphinate metabolism